One subsystem of Model Exported from COBRA Toolbox (hongzhonglu/yeast_GEM_multi_omics_analysis), a genome-scale metabolic model of Saccharomyces cerevisiae S288C: 26 reactions.

1. 4-hydroxy-2-oxoglutarate transport
   4-hydroxy-2-oxoglutarate (s_0282) ⇌ 4-hydroxy-2-oxoglutarate (s_0284)  (cytoplasm)

2. acetylcarnitine transport
   O-acetylcarnitine (s_1237) → O-acetylcarnitine (s_1235)  (cytoplasm)

3. AKG transporter, peroxisome
   2-oxoglutarate (s_0180) ⇌ 2-oxoglutarate (s_0184)  (cytoplasm)

4. aspartate-glutamate transporter
   L-aspartate (s_0973) + L-glutamate (s_0995) ⇌ L-aspartate (s_0976) + L-glutamate (s_0991)  (cytoplasm)

5. carnitine transport
   (R)-carnitine (s_0021) → (R)-carnitine (s_0024)  (cytoplasm)

6. carnitine-acetylcarnitine carrier
   (R)-carnitine (s_0021) + O-acetylcarnitine (s_1237) → (R)-carnitine (s_0024) + O-acetylcarnitine (s_1235)  (cytoplasm)

7. CO2 transport
   carbon dioxide (s_0456) ⇌ carbon dioxide (s_0462)  (cytoplasm)

8. coenzyme A transport
   coenzyme A (s_0534) ⇌ coenzyme A (s_0529)  (cytoplasm)

9. diphosphate transport
   diphosphate (s_0633) ⇌ diphosphate (s_0638)  (cytoplasm)

10. fatty acid transport
   octanoate (s_1248) ⇌ octanoate (s_1253)  (cytoplasm)

11. glyoxylate transport
   glyoxylate (s_0779) ⇌ glyoxylate (s_0781)  (cytoplasm)

12. H+ diffusion
   H+ (s_0794) ⇌ H+ (s_0801)  (cytoplasm)

13. L-erythro-4-hydroxyglutamate transport
   erythro-4-hydroxy-L-glutamic acid (s_0677) ⇌ erythro-4-hydroxy-L-glutamic acid (s_0679)  (cytoplasm)

14. NMN transport
   NMN (s_1224) ⇌ NMN (s_1228)  (cytoplasm)

15. O2 transport
   oxygen (s_1275) ⇌ oxygen (s_1279)  (cytoplasm)

16. oxidized thioredoxin transport
   TRX1 disulphide (s_1620) ⇌ TRX1 disulphide (s_1623)  (cytoplasm)

17. reduced thioredoxin transport
   TRX1 (s_1616) ⇌ TRX1 (s_1619)  (cytoplasm)

18. tyrosine transport
   L-tyrosine (s_1051) ⇌ L-tyrosine (s_1054)  (cytoplasm)

19. water diffusion
   H2O (s_0803) ⇌ H2O (s_0809)  (cytoplasm)

20. butyrate (n-C4:0) transport, cytoplasm-peroxisome
   butyrate (s_2828) ⇌ butyrate (s_2882)  (cytoplasm)

21. hexanoate (n-C6:0) transport, cytoplasm-peroxisome
   hexanoate (s_2829) ⇌ hexanoate (s_2883)  (cytoplasm)

22. 3-(4-hydroxyphenyl)pyruvate transport
   3-(4-hydroxyphenyl)pyruvate (s_0204) + H+ (s_0794) ⇌ 3-(4-hydroxyphenyl)pyruvate (s_0206) + H+ (s_0801)  (cytoplasm)

23. propionate transport, cytosol
   propionate (s_4251) ⇌ propionate (s_4250)  (cytoplasm)
   Note: added for FA ester pathways (PR #190)

24. citrate/isocitrate antiport
   citrate (s_0522) + isocitrate (s_0942) ⇌ citrate (s_0525) + isocitrate (s_0940)  (cytoplasm)

25. citrate/malate antiport
   (S)-malate (s_0066) + citrate (s_0525) ⇌ (S)-malate (s_0069) + citrate (s_0522)  (cytoplasm)

26. malate/oxaloacetate shuttle
   (S)-malate (s_0069) + oxaloacetate (s_1271) ⇌ (S)-malate (s_0066) + oxaloacetate (s_1274)  (cytoplasm)

Subsystem: Transport [c, p]